Cardiolipin Biosynthesis CL(a-13:0/i-14:0/i-22:0/i-15:0) (SMP0046195, PW047101)

Organism: Homo sapiens
Category: Disease

Description:
Cardiolipin (CL) is an important component of the inner mitochondrial membrane where it constitutes about 20% of the total lipid composition. It is essential for the optimal function of numerous enzymes that are involved in mitochondrial energy metabolism. (Wikipedia) Cardiolipin biosynthesis occurs mainly in the mitochondria, but there also exists an alternative synthesis route for CDP-diacylglycerol that takes place in the endoplasmic reticulum. This second route may supplement this pathway. All membrane-localized enzymes are coloured dark green in the image. First, dihydroxyacetone phosphate (or glycerone phosphate) from glycolysis is used by the cytosolic enzyme glycerol-3-phosphate dehydrogenase [NAD(+)] to synthesize sn-glycerol 3-phosphate. Second, the mitochondrial outer membrane enzyme glycerol-3-phosphate acyltransferase esterifies an acyl-group to the sn-1 position of sn-glycerol 3-phosphate to form 1-acyl-sn-glycerol 3-phosphate (lysophosphatidic acid or LPA). Third, the enzyme 1-acyl-sn-glycerol-3-phosphate acyltransferase converts LPA into phosphatidic acid (PA or 1,2-diacyl-sn-glycerol 3-phosphate) by esterifying an acyl-group to the sn-2 position of the glycerol backbone. PA is then transferred to the inner mitochondrial membrane to continue cardiolipin synthesis. Fourth, magnesium-dependent phosphatidate cytidylyltransferase catalyzes the conversion of PA into CDP-diacylglycerol. Fifth, CDP-diacylglycerol--glycerol-3-phosphate 3-phosphatidyltransferase synthesizes phosphatidylglycerophosphate (PGP). Sixth, phosphatidylglycerophosphatase and protein-tyrosine phosphatase dephosphorylates PGP to form phosphatidylglycerol (PG). Last, cardiolipin synthase catalyzes the synthesis of cardiolipin by transferring a phosphatidyl group from a second CDP-diacylglycerol to PG. It requires a divalent metal cation cofactor. Newly synthesized cardiolipins undergo remodeling, a process carried out by the enzyme tafazzin. A mutated tafazzin gene disrupts this post-synthetic remodeling and causes Barth syndrome (BTHS), an X-linked human disease (PMID: 16973164). BTHS patients seem to lack acyl specificity and consequently, many potential cardiolipin species can exist (PMID: 16226238).

Proteins:
Phosphatidate cytidylyltransferase 2 (CDS2, O95674); Cardiolipin synthase (CRLS1, Q9UJA2); CDP-diacylglycerol--glycerol-3-phosphate 3-phosphatidyltransferase, mitochondrial (PGS1, Q32NB8); Glycerol-3-phosphate acyltransferase 1, mitochondrial (GPAM, Q9HCL2); Glycerol-3-phosphate dehydrogenase [NAD(+)], cytoplasmic (GPD1, P21695); Phosphatidylglycerophosphatase and protein-tyrosine phosphatase 1 (PTPMT1, Q8WUK0); 1-acyl-sn-glycerol-3-phosphate acyltransferase epsilon (AGPAT5, Q9NUQ2)

Metabolites:
Anteisotridecanoyl-CoA; CDP-DG(a-13:0/i-14:0); CDP-DG(i-22:0/i-15:0); CL(a-13:0/i-14:0/i-22:0/i-15:0); Coenzyme A; Cytidine monophosphate; Cytidine triphosphate; Dihydroxyacetone phosphate; Glycerol 3-phosphate; Hydrogen Ion; Isotetradecanoyl-CoA; LPA(a-13:0/0:0); NAD; NADH; PA(a-13:0/i-14:0); PG(a-13:0/i-14:0); PGP(a-13:0/i-14:0); Phosphate; Pyrophosphate; Water

Reactions:
1. NADH + Dihydroxyacetone phosphate + Hydrogen Ion => NAD + Glycerol 3-phosphate; catalyst: Glycerol-3-phosphate dehydrogenase [NAD(+)], cytoplasmic (GPD1)
2. Anteisotridecanoyl-CoA + Glycerol 3-phosphate => Coenzyme A + LPA(a-13:0/0:0); catalyst: Glycerol-3-phosphate acyltransferase 1, mitochondrial (GPAM)
3. LPA(a-13:0/0:0) + Isotetradecanoyl-CoA => Coenzyme A + PA(a-13:0/i-14:0); catalyst: 1-acyl-sn-glycerol-3-phosphate acyltransferase epsilon (AGPAT5)
4. Cytidine triphosphate + PA(a-13:0/i-14:0) => CDP-DG(a-13:0/i-14:0) + Pyrophosphate; catalyst: Phosphatidate cytidylyltransferase 2 (CDS2); EC 2.7.7.41
5. CDP-DG(a-13:0/i-14:0) + Glycerol 3-phosphate => Cytidine monophosphate + PGP(a-13:0/i-14:0); catalyst: CDP-diacylglycerol--glycerol-3-phosphate 3-phosphatidyltransferase, mitochondrial (PGS1); EC 2.7.8.5
6. Water + PGP(a-13:0/i-14:0) => PG(a-13:0/i-14:0) + Phosphate; catalyst: Phosphatidylglycerophosphatase and protein-tyrosine phosphatase 1 (PTPMT1)
7. CDP-DG(i-22:0/i-15:0) + PG(a-13:0/i-14:0) => Cytidine monophosphate + CL(a-13:0/i-14:0/i-22:0/i-15:0); catalyst: Cardiolipin synthase (CRLS1)

Linked pathways:
Glycolysis via Dihydroxyacetone phosphate

References:
PMID 16678169, PMID 21173190, PMID 22409430, PMID 18238778, PMID 16460752, PMID 24549054, PMID 7772607, PMID 14702039, PMID 17974005